AGORA2 Bacillus cereus BAG3X2 1: Thiamine metabolism
Organism: Bacillus cereus BAG3X2 1
19 reactions and 28 genes.

1. 4-amino-5-hydroxymethyl-2-methylpyrimidine synthetase
   5-amino-1-(5-phospho-D-ribosyl)imidazole + Water => 4-Amino-5-hydroxymethyl-2-methylpyrimidine + glycolaldehyde + 0.5 O2 + hydrogenphosphate  (cytosol)
   Genes: IE3_RS01835

2. hydroxymethylpyrimidine kinase (ATP), EC 2.7.1.49
   4-Amino-5-hydroxymethyl-2-methylpyrimidine + ATP => 4-Amino-2-methyl-5-phosphomethylpyrimidine + ADP + proton  (cytosol)
   Genes: IE3_RS23120

3. phosphomethylpyrimidine kinase, EC 2.7.4.7
   4-Amino-2-methyl-5-phosphomethylpyrimidine + ATP => 2-Methyl-4-amino-5-hydroxymethylpyrimidine diphosphate + ADP  (cytosol)
   Genes: 1053183.3.155_18.peg

4. thiamine-phosphate diphosphorylase, EC 2.5.1.3
   2-Methyl-4-amino-5-hydroxymethylpyrimidine diphosphate + 4-Methyl-5-(2-phosphoethyl)-thiazole + proton => Diphosphate + Thiamin monophosphate  (cytosol)
   Genes: IE3_RS24780

5. thiamine-phosphate kinase, EC 2.7.4.16
   ATP + Thiamin monophosphate => ADP + Thiamine diphosphate  (cytosol)

6. Thiamin Pyrophosphatase, EC 3.6.1.-, 3.6.1.15
   Water + Thiamine diphosphate => proton + hydrogenphosphate + Thiamin monophosphate  (cytosol)
   Genes: WP_000815922.1

7. Thiamine-phosphate diphosphorylase
   2-Methyl-4-amino-5-hydroxymethylpyrimidine diphosphate + 4-Methyl-5-[2-(phosphonooxy)ethyl]-1,3-thiazole-2-carboxylate + 2 proton <=> Carbon dioxide + Diphosphate + Thiamin monophosphate  (cytosol)
   Genes: 1053183.3.4999_5.peg

8. 4-amino-2-methyl-5-phosphomethylpyrimidine synthetase
   5-amino-1-(5-phospho-D-ribosyl)imidazole + Water + Nicotinamide adenine dinucleotide => 4-Amino-2-methyl-5-phosphomethylpyrimidine + 2 Formate + 3 proton + Nicotinamide adenine dinucleotide - reduced  (cytosol)

9. 4-amino-2-methyl-5-phosphomethylpyrimidine synthetase
   5-amino-1-(5-phospho-D-ribosyl)imidazole + S-Adenosyl-L-methionine => 4-Amino-2-methyl-5-phosphomethylpyrimidine + carbon monoxide + 5-Deoxyadenosine + Formate + 2 proton + L-methionine  (cytosol)
   Genes: 1053183.3.362_16.peg

10. Glycine oxidase, EC 1.4.3.19
   Glycine + O2 => Hydrogen peroxide + Iminoglycine  (cytosol)
   Genes: 1053183.3.4701.peg

11. Thiazole synthase
   1-deoxy-D-xylulose 5-phosphate + Iminoglycine + Thiocarboxy-[ThiS protein] <=> 2-[(2R,5Z)-2-Carboxy-4-methylthiazol-5(2H)-ylidene]ethyl phosphate + 2 Water + proton + [ThiS protein]  (cytosol)
   Genes: 1053183.3.4699.peg

12. Glycine oxidase, EC 1.4.3.19, 1.4.3.3
   Glycine + Water + O2 => glyoxylate + Hydrogen peroxide + Ammonium  (cytosol)
   Genes: IE3_RS23140 or WP_000335194.1

13. tRNA uracil 4-sulfurtransferase
   Adenylyl-[ThiS protein] + S-sulfanylcysteine-[IscS protein] + Nicotinamide adenine dinucleotide phosphate - reduced <=> AMP + HS-[IscS protein] + Nicotinamide adenine dinucleotide phosphate + Thiocarboxy-[ThiS protein]  (cytosol)
   Genes: 1053183.3.923_21.peg

14. Thiamine-Triphosphatase, EC 3.6.1.28
   Water + thiamine(1+) triphosphate(4-) => proton + hydrogenphosphate + Thiamine diphosphate  (cytosol)
   Genes: WP_000389488.1

15. thiazole phosphate synthesis
   ATP + L-cysteine + 1-deoxy-D-xylulose 5-phosphate + L-tyrosine => 4-Hydroxy-benzyl alcohol + 4-Methyl-5-(2-phosphoethyl)-thiazole + L-alanine + AMP + Carbon dioxide + Water + proton + Diphosphate  (cytosol)
   Genes: IE3_RS23130 and unknown genes and IE3_RS23135 and IE3_RS23125 and (WP_000973750.1 or IE3_RS05730 or WP_001020757.1 or IE3_RS05900 or WP_000439917.1)

16. Thiamin Pyrophosphokinase (Ec 2.7.6.2)
   ATP + Thiamin => AMP + proton + Thiamine diphosphate  (cytosol)
   Genes: IE3_RS08620

17. thiamine kinase, EC 2.7.1.89
   ATP + Thiamin => ADP + proton + Thiamin monophosphate  (cytosol)
   Genes: WP_001068601.1

18. thiaminase, EC 3.5.99.2
   Water + Thiamin => 4-Amino-5-hydroxymethyl-2-methylpyrimidine + 4-Methyl-5-(2-hydroxyethyl)-thiazole + proton  (cytosol)
   Genes: IE3_RS13770 or (WP_001024198.1 or IE3_RS07625)

19. hydroxyethylthiazole kinase, EC 2.7.1.50
   4-Methyl-5-(2-hydroxyethyl)-thiazole + ATP => 4-Methyl-5-(2-phosphoethyl)-thiazole + ADP + proton  (cytosol)
   Genes: IE3_RS24785 or WP_001056103.1

Genes: IE3_RS01835, 1053183.3.362_16.peg, 1053183.3.4699.peg, 1053183.3.4701.peg, IE3_RS23140, WP_000335194.1, IE3_RS24785, WP_001056103.1, IE3_RS23120, 1053183.3.155_18.peg, WP_000815922.1, 1053183.3.923_21.peg, WP_000389488.1, IE3_RS23130, IE3_RS23135, IE3_RS23125, WP_000973750.1, IE3_RS05730, WP_001020757.1, IE3_RS05900, WP_000439917.1, IE3_RS08620, WP_001068601.1, IE3_RS13770, WP_001024198.1, IE3_RS07625, IE3_RS24780, 1053183.3.4999_5.peg